A KEGG organism pathway
Organism: Bacillus thuringiensis Al Hakam (Prokaryotes > Bacteria > Bacilli > Bacillus)
The steps and any description are KEGG's general ones. This genome's genes are matched to them by orthology.

## Reaction sequence 1
1) L-Glutamyl-tRNA(Glu) => (S)-4-Amino-5-oxopentanoate. L-Glutamyl-tRNA(Glu) + NADPH + H+ <=> (S)-4-Amino-5-oxopentanoate + tRNA(Glu) + NADP+ (R04109, EC 1.2.1.70). Catalysed by glutamyl-tRNA reductase: hemA (BALH_4059).
2) (S)-4-Amino-5-oxopentanoate => 5-Aminolevulinate. 5-Aminolevulinate <=> (S)-4-Amino-5-oxopentanoate (R02272, EC 5.4.3.8). Catalysed by glutamate-1-semialdehyde 2,1-aminomutase: hemL (BALH_0464), hemL (BALH_4054).
3) 5-Aminolevulinate => Porphobilinogen. 2 5-Aminolevulinate <=> Porphobilinogen + 2 H2O (R00036, EC 4.2.1.24). Catalysed by porphobilinogen synthase: hemB (BALH_4055).
4) Porphobilinogen => Hydroxymethylbilane. 4 Porphobilinogen + H2O <=> Hydroxymethylbilane + 4 Ammonia (R00084, EC 2.5.1.61). Catalysed by hydroxymethylbilane synthase: hemC (BALH_4057).
5) Hydroxymethylbilane => Uroporphyrinogen III. Hydroxymethylbilane <=> Uroporphyrinogen III + H2O (R03165, EC 4.2.1.75). Catalysed by uroporphyrinogen-III synthase: hemD (BALH_4056); uroporphyrinogen III methyltransferase / synthase: BALH_1905.
6) Uroporphyrinogen III => Coproporphyrinogen III. Uroporphyrinogen III <=> Coproporphyrinogen III + 4 CO2 (R03197, EC 4.1.1.37). Catalysed by uroporphyrinogen decarboxylase: BALH_0950.
7) Coproporphyrinogen III => Coproporphyrin III. Coproporphyrinogen III + 3 Oxygen <=> Coproporphyrin III + 3 Hydrogen peroxide (R04178, EC 1.3.3.15). Catalysed by protoporphyrinogen/coproporphyrinogen III oxidase: BALH_0952, BALH_2156.
8) Coproporphyrin III => Fe-coproporphyrin III. Fe-coproporphyrin III + 2 H+ <=> Coproporphyrin III + Fe2+ (R11329, EC 4.99.1.9). Catalysed by protoporphyrin/coproporphyrin ferrochelatase: BALH_0951, BALH_1018.
9) Fe-coproporphyrin III => Heme. Fe-coproporphyrin III + 2 Hydrogen peroxide <=> Heme + 2 CO2 + 4 H2O (R11522, EC 1.3.98.5). Catalysed by hydrogen peroxide-dependent heme synthase: BALH_4887.

## Reaction sequence 2
1) L-Glutamyl-tRNA(Glu) => (S)-4-Amino-5-oxopentanoate. Reaction R04109 (hemA), as in step 1 of reaction sequence 1.
2) (S)-4-Amino-5-oxopentanoate => 5-Aminolevulinate. Reaction R02272 (hemL), as in step 2 of reaction sequence 1.
3) 5-Aminolevulinate => Porphobilinogen. Reaction R00036 (hemB), as in step 3 of reaction sequence 1.
4) Porphobilinogen => Hydroxymethylbilane. Reaction R00084 (hemC), as in step 4 of reaction sequence 1.
5) Hydroxymethylbilane => Uroporphyrinogen III. Reaction R03165 (hemD, BALH_1905), as in step 5 of reaction sequence 1.
6) Uroporphyrinogen III => Precorrin 2. 2 S-Adenosyl-L-methionine + Uroporphyrinogen III <=> 2 S-Adenosyl-L-homocysteine + Precorrin 2 (R03194, EC 2.1.1.107). Catalysed by uroporphyrin-III C-methyltransferase: BALH_1281; uroporphyrinogen III methyltransferase / synthase: BALH_1905.
7) Precorrin 2 => Sirohydrochlorin. Precorrin 2 + NAD+ <=> Sirohydrochlorin + NADH + H+ (R03947, EC 1.3.1.76). Catalysed by precorrin-2 dehydrogenase: BALH_1283, BALH_1903.
8) Sirohydrochlorin => Siroheme. Siroheme + 2 H+ <=> Fe2+ + Sirohydrochlorin (R02864, EC 4.99.1.4). Catalysed by sirohydrochlorin ferrochelatase: BALH_1282, BALH_1904.

## Reaction sequence 3 (genes listed for only part of it)
1) L-Glutamate => L-Glutamyl-tRNA(Glu). Reaction R05578. No gene is listed for this step.
2) L-Glutamyl-tRNA(Glu) => (S)-4-Amino-5-oxopentanoate. Reaction R04109 (hemA), as in step 1 of reaction sequence 1.
3) (S)-4-Amino-5-oxopentanoate => 5-Aminolevulinate. Reaction R02272 (hemL), as in step 2 of reaction sequence 1.
4) 5-Aminolevulinate => Porphobilinogen. Reaction R00036 (hemB), as in step 3 of reaction sequence 1.
5) Porphobilinogen => Hydroxymethylbilane. Reaction R00084 (hemC), as in step 4 of reaction sequence 1.
6) Hydroxymethylbilane => Uroporphyrinogen III. Reaction R03165 (hemD, BALH_1905), as in step 5 of reaction sequence 1.
7) Uroporphyrinogen III => Coproporphyrinogen III. Reaction R03197 (BALH_0950), as in step 6 of reaction sequence 1.
8) Coproporphyrinogen III => Protoporphyrinogen IX. Coproporphyrinogen III + 2 S-Adenosyl-L-methionine <=> Protoporphyrinogen IX + 2 CO2 + 2 L-Methionine + 2 5'-Deoxyadenosine (R06895, EC 1.3.98.3). Catalysed by oxygen-independent coproporphyrinogen III oxidase: hemN (BALH_0789), hemN (BALH_3907).
9) Protoporphyrinogen IX => Protoporphyrin. Protoporphyrinogen IX + 3 Oxygen <=> Protoporphyrin + 3 Hydrogen peroxide (R03222, EC 1.3.3.4). Catalysed by protoporphyrinogen/coproporphyrinogen III oxidase: BALH_0952, BALH_2156.
10) Protoporphyrin => Heme. Protoporphyrin + Fe2+ <=> Heme + 2 H+ (R00310, EC 4.98.1.1). Catalysed by protoporphyrin/coproporphyrin ferrochelatase: BALH_0951, BALH_1018.

## Further reactions
  Cob(II)yrinate a,c diamide => Adenosyl cobyrinate a,c diamide. 2 ATP + 2 Cob(II)yrinate a,c diamide + [Reduced NADPH---hemoprotein reductase] <=> 2 Triphosphate + 2 Adenosyl cobyrinate a,c diamide + [Oxidized NADPH---hemoprotein reductase] (R12184, EC 2.5.1.17). Catalysed by cob(I)alamin adenosyltransferase: BALH_1335.
  Fe-coproporphyrin III => Heme. Fe-coproporphyrin III + 2 S-Adenosyl-L-methionine <=> Heme + 2 CO2 + 2 5'-Deoxyadenosine + 2 L-Methionine (R12002, EC 1.3.98.6). Catalysed by AdoMet-dependent heme synthase: BALH_1651.
  Cob(I)yrinate a,c diamide => Adenosyl cobyrinate a,c diamide. Cob(I)yrinate a,c diamide + ATP <=> Adenosyl cobyrinate a,c diamide + Triphosphate (R05220, EC 2.5.1.17). Catalysed by cob(I)alamin adenosyltransferase: BALH_1335.
  Uroporphyrinogen I => Coproporphyrinogen I. Uroporphyrinogen I <=> Coproporphyrinogen I + 4 CO2 (R04972, EC 4.1.1.37). Catalysed by uroporphyrinogen decarboxylase: BALH_0950.
  Fe2+ => Fe3+. Oxygen + 4 Fe2+ + 4 H+ <=> 4 Fe3+ + 2 H2O (R00078, EC 1.16.3.1). Catalysed by bacterioferritin: BALH_0890.
  Heme => Heme O. Heme + H2O + trans,trans-Farnesyl diphosphate <=> Heme O + Diphosphate (R07411, EC 2.5.1.141). Catalysed by heme o synthase: BALH_3573.
  Heme O => Heme A. Heme O + H2O + 2 Acceptor <=> Heme A + 2 Reduced acceptor (R07412, EC 1.17.99.9). Catalysed by heme a synthase: BALH_3574.
  Heme => 5-Oxo-delta-bilirubin + Fe2+. Heme + 5 Reduced acceptor + 4 Oxygen <=> 5-Oxo-delta-bilirubin + Fe2+ + Formaldehyde + 5 Acceptor + 4 H2O (R10468, EC 1.14.99.48). Catalysed by heme oxygenase (staphylobilin-producing): BALH_2673, BALH_4126.
  Cob(I)alamin => Cobamide coenzyme. ATP + Cob(I)alamin <=> Triphosphate + Cobamide coenzyme (R01492, EC 2.5.1.17). Catalysed by cob(I)alamin adenosyltransferase: BALH_1335.
  Cobinamide => Adenosyl cobinamide. ATP + Cobinamide <=> Triphosphate + Adenosyl cobinamide (R07268, EC 2.5.1.17). Catalysed by cob(I)alamin adenosyltransferase: BALH_1335.

The pathway described above: Porphyrin metabolism - Bacillus thuringiensis Al Hakam
KEGG pathway btl00860
Class: Metabolism > Metabolism of cofactors and vitamins

## Modules complete in this genome
  Siroheme biosynthesis, glutamyl-tRNA => siroheme (M00846)
  Heme biosynthesis, bacteria, glutamyl-tRNA => coproporphyrin III => heme (M00926)
